Aminosugar metabolism in Escherichia hermannii NBRC 105704
Subsystem of AGORA 1.03 Escherichia hermannii NBRC 105704, a genome-scale metabolic model of Escherichia hermannii NBRC 105704. It holds 14 reactions and 17 genes.

1. N-Acetylneuraminate lyase (ACNML), EC 4.1.3.3
   N-acetylneuraminate -> N-acetyl-D-mannosamine + pyruvate  (cytosol)
   Genes: (g.24323.CDS.3008 or g.24323.CDS.3186) or (g.24323.CDS.3008 or g.24323.CDS.3186)

2. N-Acetyl-D-Mannosamine Kinase (AMANK), EC 2.7.1.60
   N-acetyl-D-mannosamine + ATP -> N-acetyl-D-mannosamine 6-phosphate(2-) + ADP + H+  (cytosol)
   Genes: g.24323.CDS.3410

3. N-acetylmannosamine 6-phosphate epimerase (AMANAPEr), EC 5.1.3.9
   N-acetyl-D-mannosamine 6-phosphate(2-) <-> N-acetyl-D-glucosamine 6-phosphate(2-)  (cytosol)
   Genes: g.24323.CDS.1959 or g.24323.CDS.3009

4. Phosphoacetylglucosamine Mutase (ACGAMPM), EC 5.4.2.3
   N-acetyl-D-glucosamine 6-phosphate(2-) <-> N-Acetyl-D-glucosamine 1-phosphate  (cytosol)
   Genes: g.24323.CDS.3824

5. UDP-N-Acetylglucosamine Diphosphorylase (UAGDP), EC 2.7.7.23
   N-Acetyl-D-glucosamine 1-phosphate + H+ + UTP -> Diphosphate + UDP-N-acetyl-alpha-D-glucosamine(2-)  (cytosol)
   Genes: 1115512.3.peg.1985

6. UDP-N-acetylglucosamine 2-epimerase (UAG2E), EC 5.1.3.14
   UDP-N-acetyl-alpha-D-glucosamine(2-) <-> UDP-N-acetyl-D-mannosamine  (cytosol)
   Genes: g.24323.CDS.3384

7. UDP-N-acetyl-D-glucosamine 2-epimerase (Hydrolysis) (UAG2EMA), EC 3.2.1.183, 5.1.3.14, 5.1.3.7
   H2O + UDP-N-acetyl-alpha-D-glucosamine(2-) <-> N-acetyl-D-mannosamine + H+ + UDP  (cytosol)
   Genes: g.24323.CDS.3384

8. UDP-N-Acetylglucosamine 4-Epimerase (UAG4E), EC 5.1.3.2, 5.1.3.7
   UDP-N-acetyl-alpha-D-glucosamine(2-) <-> UDP-N-acetyl-D-galactosamine(2-)  (cytosol)
   Genes: g.24323.CDS.3322 or (g.24323.CDS.3322 or g.24323.CDS.1193)

9. UDP-N-acetylglucosamine acyltransferase (UAGAAT), EC 2.3.1.129
   (R)-3-Hydroxytetradecanoyl-[acyl-carrier protein] + UDP-N-acetyl-alpha-D-glucosamine(2-) <-> acyl carrier protein + UDP-3-O-(3-hydroxytetradecanoyl)-N-acetylglucosamine  (cytosol)
   Genes: g.24323.CDS.2311

10. UDP-N-acetylglucosamine 1-carboxyvinyltransferase (EC 2.5.1.7) (UAGCVT_r)
   Phosphoenolpyruvate + UDP-N-acetyl-alpha-D-glucosamine(2-) <-> phosphate + UDP-N-acetyl-3-O-(1-carboxyvinyl)-D-glucosamine  (cytosol)
   Genes: g.24323.CDS.1240

11. N-Acetylglucosamine-6-Phosphate Deacetylase (AGDC), EC 3.5.1.25
   N-acetyl-D-glucosamine 6-phosphate(2-) + H2O -> acetate + D-Glucosamine 6-phosphate  (cytosol)
   Genes: g.24323.CDS.287 or g.24323.CDS.2616

12. Glucosamine-6-Phosphate Deaminase (G6PDA), EC 3.5.99.6
   D-Glucosamine 6-phosphate + H2O -> D-Fructose 6-phosphate + Ammonium  (cytosol)
   Genes: g.24323.CDS.2974

13. Glutamine-Fructose-6-Phosphate Transaminase (GF6PTA), EC 2.6.1.16
   D-Fructose 6-phosphate + L-glutamine -> D-Glucosamine 6-phosphate + L-glutamate(1-)  (cytosol)
   Genes: 1115512.3.peg.1984

14. CDPglucose 4,6-hydro-lyase (CDPGHL)
   CDPglucose -> CDP-4-dehydro-6-deoxy-D-glucose + H2O  (cytosol)
   Genes: g.24323.CDS.3253

Genes: g.24323.CDS.3824, g.24323.CDS.3008, g.24323.CDS.3186, g.24323.CDS.287, g.24323.CDS.2616, g.24323.CDS.1959, g.24323.CDS.3009, g.24323.CDS.3410, g.24323.CDS.3253, g.24323.CDS.2974, 1115512.3.peg.1984, g.24323.CDS.3384, g.24323.CDS.3322, g.24323.CDS.1193, g.24323.CDS.2311, g.24323.CDS.1240, 1115512.3.peg.1985